One subsystem of Gut microbiome atlas model msp_0010, a genome-scale metabolic model of Bacteroides fragilis 1 (metagenomic species pangenome msp_0010): 48 reactions.
The model file names no subsystems; reactions are grouped by the subsystem or pathway that their identifiers have in BiGG, VMH, KEGG or MetaCyc, so a group may be only a fragment of its pathway.

1. Acetyl-CoA:carbon-dioxide ligase (ADP-forming), EC 6.4.1.2
   ATP + Acetyl-CoA + H2CO3 ⇌ ADP + Phosphate + H+ + Malonyl-CoA  (cytosol)

2. malonyl-ACP:[acyl-carrier-protein] transferase, EC 2.3.1.0, 2.3.1.39, 2.3.1.85, 2.3.1.86
   Malonyl-CoA + ACP ⇌ CoA + Malonyl-acyl-carrierprotein-  (cytosol)

3. Octanoyl-[acyl-carrier protein]:malonyl-[acyl-carrier-protein], EC 2.3.1.41, 2.3.1.85, 2.3.1.86, 2.3.1.179, 2.3.1.180
   H+ + Octanoyl-ACP + Malonyl-acyl-carrierprotein- → CO2 + 3-oxodecanoyl-acp + ACP  (cytosol)

4. (3R)-3-Hydroxydecanoyl-[acyl-carrier-protein]:NADP+ oxidoreductase, EC 1.1.1.100, 2.3.1.85, 2.3.1.86
   NADPH + H+ + 3-oxodecanoyl-acp → NADP + (R)-3-Hydroxydecanoyl-[acyl-carrier protein]  (cytosol)

5. (3R)-3-Hydroxybutanoyl-[acyl-carrier-protein] hydro-lyase, EC 2.3.1.85, 2.3.1.86, 4.2.1.58, 4.2.1.60, 4.2.1.61
   (R)-3-Hydroxydecanoyl-[acyl-carrier protein] ⇌ H2O + (2E)-Decenoyl-[acp]  (cytosol)

6. Decanoyl-[acyl-carrier protein]:malonyl-CoA, EC 1.3.1.9, 2.3.1.86
   NADH + H+ + (2E)-Decenoyl-[acp] → NAD + Decanoyl-ACP  (cytosol)

7. Decanoyl-[acyl-carrier protein]:malonyl-[acyl-carrier-protein], EC 2.3.1.41, 2.3.1.85, 2.3.1.86, 2.3.1.179, 2.3.1.180
   H+ + Decanoyl-ACP + Malonyl-acyl-carrierprotein- → CO2 + 3-oxododecanoyl-acp + ACP  (cytosol)

8. (3R)-3-Hydroxydodecanoyl-[acyl-carrier-protein]:NADP+ oxidoreductase, EC 1.1.1.100, 2.3.1.85, 2.3.1.86
   NADPH + H+ + 3-oxododecanoyl-acp → NADP + D-3-Hydroxydodecanoyl-[acp]  (cytosol)

9. (3R)-3-Hydroxybutanoyl-[acyl-carrier-protein] hydro-lyase, EC 2.3.1.85, 2.3.1.86, 4.2.1.58, 4.2.1.60, 4.2.1.61
   D-3-Hydroxydodecanoyl-[acp] ⇌ H2O + (2E)-Dodecenoyl-[acp]  (cytosol)

10. Dodecanoyl-[acyl-carrier protein]:malonyl-CoA, EC 1.3.1.9, 2.3.1.86
   NADH + H+ + (2E)-Dodecenoyl-[acp] → NAD + Dodecanoyl-ACP  (cytosol)

11. dodecanoyl-[acyl-carrier-protein]:malonyl-[acyl-carrier-protein], EC 2.3.1.41, 2.3.1.85, 2.3.1.86, 2.3.1.179, 2.3.1.180
   H+ + Dodecanoyl-ACP + Malonyl-acyl-carrierprotein- → CO2 + 3-oxotetradecanoyl-acp + ACP  (cytosol)

12. (3R)-3-Hydroxytetradecanoyl-[acyl-carrier-protein]:NADP+, EC 1.1.1.100, 2.3.1.85, 2.3.1.86
   NADPH + H+ + 3-oxotetradecanoyl-acp → NADP + HMA  (cytosol)

13. (3R)-3-Hydroxypalmitoyl-[acyl-carrier-protein] hydro-lyase, EC 2.3.1.85, 2.3.1.86, 4.2.1.61
   HMA ⇌ H2O + (2E)-Tetradecenoyl-[acp]  (cytosol)

14. Tetradecanoyl-[acyl-carrier protein]:malonyl-CoA, EC 1.3.1.9, 2.3.1.86
   NADH + H+ + (2E)-Tetradecenoyl-[acp] → NAD + Myristoyl-ACP  (cytosol)

15. Tetradecanoyl-[acyl-carrier protein]:malonyl-[acyl-carrier-protein], EC 2.3.1.41, 2.3.1.85, 2.3.1.86, 2.3.1.179, 2.3.1.180
   H+ + Myristoyl-ACP + Malonyl-acyl-carrierprotein- → CO2 + 3-oxohexadecanoyl-acp + ACP  (cytosol)

16. (3R)-3-Hydroxypalmitoyl-[acyl-carrier-protein]:NADP+ oxidoreductase, EC 1.1.1.100, 2.3.1.85, 2.3.1.86
   NADPH + H+ + 3-oxohexadecanoyl-acp → NADP + R-3-hydroxypalmitoyl-acyl-carrierprotein-  (cytosol)

17. (3R)-3-Hydroxypalmitoyl-[acyl-carrier-protein] hydro-lyase, EC 2.3.1.85, 2.3.1.86, 4.2.1.61
   R-3-hydroxypalmitoyl-acyl-carrierprotein- ⇌ H2O + (2E)-Hexadecenoyl-[acp]  (cytosol)

18. Hexadecanoyl-[acyl-carrier protein]:malonyl-CoA, EC 1.3.1.9, 2.3.1.86
   NADH + H+ + (2E)-Hexadecenoyl-[acp] → NAD + hexadecanoyl-acp  (cytosol)

19. Oleoyl-[acyl-carrier-protein] hydrolase, EC 2.3.1.85, 3.1.2.14
   H2O + hexadecanoyl-acp → H+ + Palmitate + ACP  (cytosol)

20. Palmitate:CoA ligase (AMP-forming), EC 6.2.1.3
   ATP + CoA + H+ + Palmitate → PPi + AMP + Palmitoyl-CoA  (cytosol)

21. Hexadecanoyl-[acyl-carrier protein:malonyl-CoA, EC 1.3.1.10, 2.3.1.85
   NADPH + H+ + (2E)-Hexadecenoyl-[acp] → NADP + hexadecanoyl-acp  (cytosol)

22. fatty-acyl-ACP hydrolase, EC 3.1.2.14
   H2O + Myristoyl-ACP → H+ + Myristic acid + ACP  (cytosol)

23. Tetradecanoyl-[acyl-carrier protein]:malonyl-CoA, EC 1.3.1.10, 2.3.1.85
   NADPH + H+ + (2E)-Tetradecenoyl-[acp] → NADP + Myristoyl-ACP  (cytosol)

24. Dodecanoyl-[acyl-carrier-protein] hydrolase, EC 3.1.2.21, 3.1.2.14
   H2O + Dodecanoyl-ACP → H+ + ddca + ACP  (cytosol)

25. Dodecanoyl-[acyl-carrier protein]: malonyl-CoA, EC 1.3.1.10, 2.3.1.85
   NADPH + H+ + (2E)-Dodecenoyl-[acp] → NADP + Dodecanoyl-ACP  (cytosol)

26. fatty-acyl-ACP hydrolase, EC 3.1.2.14, 3.1.2.-
   H2O + Decanoyl-ACP → H+ + Decanoate + ACP  (cytosol)

27. Decanoyl-[acyl-carrier protein]:malonyl-CoA, EC 1.3.1.10, 2.3.1.85
   NADPH + H+ + (2E)-Decenoyl-[acp] → NADP + Decanoyl-ACP  (cytosol)

28. butyryl-[acyl-carrier protein]:malonyl-[acyl-carrier-protein], EC 2.3.1.41, 2.3.1.85, 2.3.1.86, 2.3.1.179, 2.3.1.180
   H+ + Butyryl-ACP + Malonyl-acyl-carrierprotein- → CO2 + 3-Oxohexanoyl-[acp] + ACP  (cytosol)

29. (3R)-3-Hydroxyhexanoyl-[acyl-carrier-protein]:NADP+ oxidoreductase, EC 1.1.1.100, 2.3.1.85, 2.3.1.86
   NADPH + H+ + 3-Oxohexanoyl-[acp] → NADP + D-3-Hydroxyhexanoyl-[acp]  (cytosol)

30. (3R)-3-Hydroxybutanoyl-[acyl-carrier-protein] hydro-lyase, EC 2.3.1.85, 2.3.1.86, 4.2.1.58
   D-3-Hydroxyhexanoyl-[acp] ⇌ H2O + (2E)-Hexenoyl-[acp]  (cytosol)

31. Hexanoyl-[acyl-carrier protein]:malonyl-CoA, EC 1.3.1.9, 2.3.1.86
   NADH + H+ + (2E)-Hexenoyl-[acp] → NAD + Hexanoyl-ACP  (cytosol)

32. hexanoyl-[acyl-carrier protein]:malonyl-[acyl-carrier-protein], EC 2.3.1.41, 2.3.1.85, 2.3.1.86, 2.3.1.179, 2.3.1.180
   H+ + Hexanoyl-ACP + Malonyl-acyl-carrierprotein- → CO2 + 3-oxooctanoyl-acp + ACP  (cytosol)

33. (3R)-3-Hydroxyoctanoyl-[acyl-carrier-protein]:NADP+ oxidoreductase, EC 1.1.1.100, 2.3.1.85, 2.3.1.86
   NADPH + H+ + 3-oxooctanoyl-acp → NADP + (R)-3-Hydroxyoctanoyl-[acyl-carrier protein]  (cytosol)

34. (3R)-3-Hydroxybutanoyl-[acyl-carrier-protein] hydro-lyase, EC 2.3.1.85, 2.3.1.86, 4.2.1.58, 4.2.1.59, 4.2.1.61
   (R)-3-Hydroxyoctanoyl-[acyl-carrier protein] ⇌ H2O + (2E)-Octenoyl-[acp]  (cytosol)

35. Octanoyl-[acyl-carrier protein]:malonyl-CoA, EC 1.3.1.9, 2.3.1.86
   NADH + H+ + (2E)-Octenoyl-[acp] → NAD + Octanoyl-ACP  (cytosol)

36. fatty-acyl-ACP hydrolase, EC 3.1.2.14, 3.1.2.-
   H2O + Octanoyl-ACP → H+ + octanoate + ACP  (cytosol)

37. Octanoyl-[acyl-carrier protein]:malonyl-CoA, EC 1.3.1.10, 2.3.1.85
   NADPH + H+ + (2E)-Octenoyl-[acp] → NADP + Octanoyl-ACP  (cytosol)

38. Hexanoyl-[acyl-carrier protein]:oxoacyl- and enoyl-reducing and, EC 1.3.1.10, 2.3.1.85
   NADPH + H+ + (2E)-Hexenoyl-[acp] → NADP + Hexanoyl-ACP  (cytosol)

39. Acyl-[acyl-carrier-protein]:malonyl-[acyl-carrier-protein], EC 2.3.1.41, 2.3.1.85, 2.3.1.86, 2.3.1.179, 2.3.1.180
   H+ + Malonyl-acyl-carrierprotein- + Acetyl-ACP → CO2 + Acetoacetyl-ACP + ACP  (cytosol)

40. (3R)-3-Hydroxybutanoyl-[acyl-carrier protein]:NADP+ oxidoreductase, EC 1.1.1.100, 2.3.1.85, 2.3.1.86
   NADP + (R)-3-Hydroxybutanoyl-[acyl-carrier protein] ⇌ NADPH + H+ + Acetoacetyl-ACP  (cytosol)

41. (3R)-3-Hydroxybutanoyl-[acyl-carrier-protein] hydro-lyase, EC 4.2.1.58
   (R)-3-Hydroxybutanoyl-[acyl-carrier protein] ⇌ H2O + But-2-enoyl-[acyl-carrier protein]  (cytosol)

42. Butyryl-[acyl-carrier protein]:malonyl-CoA, EC 1.3.1.9, 2.3.1.86
   NADH + H+ + But-2-enoyl-[acyl-carrier protein] → NAD + Butyryl-ACP  (cytosol)

43. Butyryl-[acyl-carrier protein]:malonyl-CoA, EC 1.3.1.10
   NADPH + H+ + But-2-enoyl-[acyl-carrier protein] → NADP + Butyryl-ACP  (cytosol)

44. Oleoyl-[acyl-carrier-protein] hydrolase, EC 3.1.2.14
   H2O + Octadecenoyl-ACP → H+ + Oleate + ACP  (cytosol)

45. 3oxoacyl-acp reductase (c18:0), EC 1.1.1.100
   NADPH + H+ + 3-Oxostearoyl-[acp] → NADP + 3-Hydroxystearoyl-[acp]  (cytosol)

46. 3hydroxyacyl-acp dehydratase (c18:0), EC 4.2.1.-
   H2O + (2E)-Octadecenoyl-[acp] → 3-Hydroxystearoyl-[acp]  (cytosol)

47. rxn07579, EC 1.3.1.-
   NADH + H+ + (2E)-Octadecenoyl-[acp] → NAD + Stearoyl-[acyl-carrier protein]  (cytosol)

48. fatty-acyl-ACP hydrolase, EC 3.1.2.14
   H2O + Octadecanoyl-ACP → H+ + ocdca + ACP  (cytosol)

Subsystem: Fatty acid biosynthesis